72361.9 (emmamglass/ProbioticsAndWomensHealth): Sulfur metabolism
Organism: Bacillus vallismortis
8 reactions and 14 genes.
The model file names no subsystems; reactions are grouped by the subsystem or pathway that their identifiers have in BiGG, VMH, KEGG or MetaCyc, so a group may be only a fragment of its pathway.
Gene identifiers with a prefix, such as pam:PANA_1376, appear to be sequence matches in KEGG and can belong to other species.

1. alkanesulfonate, reduced-FMN:oxygen oxidoreductase, EC 1.14.14.5
   Alkanesulfonate + FMNH2 + O2 ⇌ FMN + H2O + Sulfite + RCHO  (cytosol)
   Genes: pam:PANA_1376 or ter:Tery_3252

2. thiosulfate:cyanide sulfurtranserase, EC 2.8.1.1
   HCN + H2S2O3 ⇌ Thiocyanate + H+ + Sulfite  (cytosol)
   Genes: nph:NP_2670A

3. Phosphoadenylyl-Sulfate Reductase (Thioredoxin), EC 1.8.4.8
   3-phosphoadenylylsulfate + trdrd ⇌ Adenosine 3-5-bisphosphate + H+ + Sulfite + trdox  (cytosol)
   Genes: bjs:MY9_1703 or bst:GYO_1399

4. Sulfite:ferricytochrome-c oxidoreductase, EC 1.8.2.1
   H2O + Sulfite + 2 Cytochrome c3+ ⇌ Sulfate + 3 H+ + 2 Cytochrome c2+  (cytosol)
   Genes: scya:EJ357_02505

5. 3'-Phospho-5'-Adenylyl Sulfate 3'-Phosphohydrolase, EC 3.1.3.7
   3-phosphoadenylylsulfate + H2O → Phosphate + APS  (cytosol)
   Genes: bsu:BSU29250 or sti:Sthe_1259 or cmr:Cycma_4019 or bip:Bint_1164

6. dimethyl sulfide:menaquinone oxidoreductase, EC 1.8.5.3
   Methyl sulfide + H2O + mql7 ⇌ DMSO + Menaquinol  (cytosol)
   Genes: ssn:SSON_0895 or loki:Lokiarch_16140

7. L-Homocysteine Hydrogen-Sulfide-Lyase (Deaminating; 2-Oxobutanoate-Forming), EC 4.4.1.2
   H2O + Homocysteine → NH3 + H+ + 2-Oxobutyrate + H2S  (cytosol)
   Genes: bst:GYO_2965

8. thiosulfate:6-decylubiquinone oxidoreductase, EC 1.8.5.2
   Decylubiquinone + 2 H2S2O3 ⇌ Decylubiquinol + Tetrathionate  (cytosol)
   Genes: clg:Calag_1231